One subsystem of AGORA 1.03 Granulicatella adiacens ATCC 49175, a genome-scale metabolic model of Granulicatella adiacens ATCC 49175: 19 reactions and 19 genes.

1. 2-dehydro-3-deoxy-D-gluconate-6-phosphate
   2-Dehydro-3-deoxy-D-gluconate 6-phosphate <=> Glyceraldehyde 3-phosphate + pyruvate  (cytosol)
   Genes: 638301.3.peg.125 or 638301.3.peg.134

2. 2-Deoxy-D-ribose-5-phosphate acetaldehyde-lyase
   2-deoxy-D-ribose 5-phosphate(2-) <=> acetaldehyde + Glyceraldehyde 3-phosphate  (cytosol)
   Genes: g.2710.peg.1569

3. Transaldolase, EC 2.2.1.2
   Glyceraldehyde 3-phosphate + Sedoheptulose 7-phosphate <=> D-Erythrose 4-phosphate + D-Fructose 6-phosphate  (cytosol)

4. Sedoheptulose 1,7-bisphosphate D-glyceraldehyde-3-phosphate-lyase, EC 4.1.2, 4.1.2.13
   Sedoheptulose 1,7-bisphosphate <=> Dihydroxyacetone phosphate + D-Erythrose 4-phosphate  (cytosol)
   Genes: g.2710.peg.34 or g.2710.peg.483

5. Transketolase, EC 2.2.1.1
   D-Erythrose 4-phosphate + D-xylulose 5-phosphate(2-) <=> D-Fructose 6-phosphate + Glyceraldehyde 3-phosphate  (cytosol)
   Genes: 638301.3.peg.1578 or 638301.3.peg.1579 or 638301.3.peg.388

6. Transketolase, EC 2.2.1.1
   alpha-D-Ribose 5-phosphate + D-xylulose 5-phosphate(2-) <=> Glyceraldehyde 3-phosphate + Sedoheptulose 7-phosphate  (cytosol)
   Genes: 638301.3.peg.1578 or 638301.3.peg.1579 or 638301.3.peg.388

7. ATPSedoheptulose 7-phosphate 1-phosphotransferase, EC 2.7.1, 2.7.1.11
   ATP + Sedoheptulose 7-phosphate => ADP + proton + Sedoheptulose 1,7-bisphosphate  (cytosol)
   Genes: g.2710.peg.822

8. beta-D-Glucose-6-phosphateNADP+ 1-oxoreductase, EC 1.1.1.363, 1.1.1.49
   beta-D-glucose 6-phosphate + Nicotinamide adenine dinucleotide phosphate <=> 6-phospho-D-glucono-1,5-lactone + proton + Nicotinamide adenine dinucleotide phosphate - reduced  (cytosol)
   Genes: 638301.3.peg.1111

9. Glucose 6-Phosphate Dehydrogenase, EC 1.1.1.363, 1.1.1.49
   D-Glucose 6-phosphate + Nicotinamide adenine dinucleotide phosphate <=> 6-phospho-D-glucono-1,5-lactone + proton + Nicotinamide adenine dinucleotide phosphate - reduced  (cytosol)
   Genes: 638301.3.peg.1111

10. 6-Phosphogluconolactonase, EC 3.1.1.31
   6-phospho-D-glucono-1,5-lactone + Water => 6-Phospho-D-gluconate + proton  (cytosol)
   Genes: 638301.3.peg.4

11. Phosphogluconate Dehydrogenase, EC 1.1.1.351, 1.1.1.44
   6-Phospho-D-gluconate + Nicotinamide adenine dinucleotide phosphate => carbon dioxide + Nicotinamide adenine dinucleotide phosphate - reduced + D-ribulose 5-phosphate(2-)  (cytosol)
   Genes: 638301.3.peg.1117

12. Ribulose 5-Phosphate 3-Epimerase, EC 5.1.3.1
   D-ribulose 5-phosphate(2-) <=> D-xylulose 5-phosphate(2-)  (cytosol)
   Genes: g.2710.peg.5

13. D-Xylulose 5-phosphate D-glyceraldehyde-3-phosphate-lyase
   hydrogenphosphate + D-xylulose 5-phosphate(2-) => Acetyl phosphate + Glyceraldehyde 3-phosphate + Water  (cytosol)
   Genes: g.2710.peg.1158

14. Ribose-5-Phosphate Isomerase, EC 5.3.1.6
   alpha-D-Ribose 5-phosphate <=> D-ribulose 5-phosphate(2-)  (cytosol)
   Genes: 638301.3.peg.1695

15. phosphogluconate dehydrogenase, NAD-dependent
   6-Phospho-D-gluconate + Nicotinamide adenine dinucleotide => carbon dioxide + Nicotinamide adenine dinucleotide - reduced + D-ribulose 5-phosphate(2-)  (cytosol)
   Genes: g.2710.peg.687

16. Phosphopentomutase, EC 5.4.2, 5.4.2.2, 5.4.2.7
   alpha-D-Ribose 1-phosphate <=> alpha-D-Ribose 5-phosphate  (cytosol)
   Genes: g.2710.peg.212

17. Phosphoribosylpyrophosphate Synthetase, EC 2.7.6.1
   ATP + alpha-D-Ribose 5-phosphate <=> AMP + proton + 5-Phospho-alpha-D-ribose 1-diphosphate  (cytosol)
   Genes: g.2710.peg.562

18. Xylitol Dehydrogenase (D-Xyulose-Forming)
   Nicotinamide adenine dinucleotide + xylitol <=> proton + Nicotinamide adenine dinucleotide - reduced + D-xylulose  (cytosol)
   Genes: g.2710.peg.367

19. 2-Deoxy-D-Ribose 1-Phosphate 1, 5-Phosphomutase Ec:5.4.2.7
   2-Deoxy-D-ribose 1-phosphate <=> 2-deoxy-D-ribose 5-phosphate(2-)  (cytosol)
   Genes: g.2710.peg.212

Genes: g.2710.peg.1569, 638301.3.peg.125, 638301.3.peg.134, g.2710.peg.34, g.2710.peg.483, 638301.3.peg.1111, 638301.3.peg.1117, g.2710.peg.687, g.2710.peg.822, 638301.3.peg.4, g.2710.peg.212, g.2710.peg.562, g.2710.peg.5, 638301.3.peg.1695, 638301.3.peg.1578, 638301.3.peg.1579, 638301.3.peg.388, g.2710.peg.1158, g.2710.peg.367

Subsystem: Pentose phosphate pathway